Bacillus_SEED_model (itsamit/GCM): Butanoate metabolism
Organism: Niallia circulans
3 reactions and 4 genes.
The model file names no subsystems; reactions are grouped by the subsystem or pathway that their identifiers have in BiGG, VMH, KEGG or MetaCyc, so a group may be only a fragment of its pathway.

- NAD + BDOH <=> NADH + H+ + ACTN in the cytosol_0. R Butane 2 3 diol NAD plus oxidoreductase (EC 1.1.1.4), encoded by fig|6666666.1052199.peg.1578.
- ACTN <=> (S)-Acetoin in the cytosol_0. Acetoin racemase (EC 5.1.2.4), encoded by fig|6666666.1052199.peg.3927 or fig|6666666.1052199.peg.1863.
- ATP + CoA + Acetoacetate => PPi + AMP + H+ + Acetoacetyl-CoA in the cytosol_0. Acetoacetate:CoA ligase (AMP-forming) (EC 6.2.1.16), encoded by fig|6666666.1052199.peg.4943 and unknown gene.